One subsystem of SRR9274819.asm1 (Gibbons-Lab/2021_microbiome_course_data), a genome-scale metabolic model of an organism or community that the file does not name: 16 reactions and 13 genes.
The model file names no subsystems; reactions are grouped by the subsystem or pathway that their identifiers have in BiGG, VMH, KEGG or MetaCyc, so a group may be only a fragment of its pathway.

1. Phosphoribosylpyrophosphate synthetase, EC 2.7.6.1
   ATP + Alpha-D-Ribose 5-phosphate <=> AMP + H+ + 5-Phospho-alpha-D-ribose 1-diphosphate  (cytosol)
   Genes: k141_36_189 or k141_41_77

2. ATP phosphoribosyltransferase, EC 2.4.2.17
   ATP + 5-Phospho-alpha-D-ribose 1-diphosphate => Diphosphate + 1-(5-Phosphoribosyl)-ATP  (cytosol)
   Genes: k141_45_10

3. Phosphoribosyl-ATP pyrophosphatase, EC 3.6.1.31
   H2O + 1-(5-Phosphoribosyl)-ATP => H+ + Diphosphate + 1-(5-Phosphoribosyl)-AMP  (cytosol)
   Genes: k141_14_9 or k141_1_42 or k141_45_11

4. Phosphoribosyl-AMP cyclohydrolase, EC 3.5.4.19
   H2O + 1-(5-Phosphoribosyl)-AMP => 1-(5-Phosphoribosyl)-5-[(5-phosphoribosylamino)methylideneamino]imidazole-4-carboxamide  (cytosol)
   Genes: k141_14_9 or k141_1_42

5. 1-(5-phosphoribosyl)-5-[(5-phosphoribosylamino)methylideneamino)imidazole-4-carboxamide isomerase, EC 5.3.1.16
   1-(5-Phosphoribosyl)-5-[(5-phosphoribosylamino)methylideneamino]imidazole-4-carboxamide <=> 5-[(5-phospho-1-deoxyribulos-1-ylamino)methylideneamino]-1-(5-phosphoribosyl)imidazole-4-carboxamide  (cytosol)
   Genes: k141_14_10 or k141_1_37

6. Imidazole-glycerol-3-phosphate synthase, EC 2.4.2.-, 4.1.3.-
   L-Glutamine + 5-[(5-phospho-1-deoxyribulos-1-ylamino)methylideneamino]-1-(5-phosphoribosyl)imidazole-4-carboxamide => 5-Amino-1-(5-Phospho-D-ribosyl)imidazole-4-carboxamide + D-erythro-1-(Imidazol-4-yl)glycerol 3-phosphate + L-Glutamate + H+  (cytosol)
   Genes: k141_14_10 or (k141_14_10 and k141_1_38)

7. Imidazoleglycerol-phosphate dehydratase, EC 4.2.1.19
   D-erythro-1-(Imidazol-4-yl)glycerol 3-phosphate => H2O + 3-(Imidazol-4-yl)-2-oxopropyl phosphate  (cytosol)
   Genes: k141_1_40

8. Histidinol-phosphate transaminase, EC 2.6.1.9
   L-Glutamate + 3-(Imidazol-4-yl)-2-oxopropyl phosphate => 2-Oxoglutarate + L-Histidinol phosphate  (cytosol)
   Genes: k141_1_38 or k141_1_41 or k141_36_12

9. Histidinol-phosphatase, EC 3.1.3.15
   H2O + L-Histidinol phosphate => L-Histidinol + Phosphate  (cytosol)
   Genes: k141_1_40

10. Histidinol dehydrogenase, cytosol, EC 1.1.1.23
   H2O + L-Histidinol + 2 NAD+ => 3 H+ + L-Histidine + 2 NADH  (cytosol)
   Genes: k141_1_42

11. Histidase r, EC 4.3.1.3
   L-Histidine => Ammonium + Urocanate  (cytosol)
   Genes: k141_8_5

12. Urocanase, EC 4.2.1.49
   H2O + Urocanate => 4-Imidazolone-5-propanoate  (cytosol)

13. Imidazolonepropionase, EC 3.5.2.7
   4-Imidazolone-5-propanoate + H2O => N-Formimidoyl-L-glutamate  (cytosol)

14. Histidinol dehydrogenase, EC 1.1.1.23
   H2O + L-Histidinol + 2 NAD+ => 3 H+ + L-Histidine + 2 NADH  (cytosol)
   Genes: k141_1_42

15. Histidinol dehydrogenase step (Histidinal forming)
   L-Histidinol + NAD+ <=> H+ + L-histidinal + NADH  (cytosol)
   Genes: k141_1_42

16. Histidinol dehydrogenase (histidine forming)
   H2O + L-histidinal + NAD+ => 2 H+ + L-Histidine + NADH  (cytosol)
   Genes: k141_1_42

Genes: k141_45_10, k141_1_42, k141_8_5, k141_1_40, k141_1_38, k141_1_41, k141_36_12, k141_14_10, k141_14_9, k141_45_11, k141_1_37, k141_36_189, k141_41_77

Subsystem: Histidine metabolism